A KEGG organism pathway
Organism: Spirosoma radiotolerans (Prokaryotes > Bacteria > Bacteroidota > Spirosoma)
Genes are placed on KEGG's reference pathway by orthology. The organism may not use every step.
Only part of this genome's gene assignments is listed here.

[Reaction sequence 1]
(1) Pyruvate => (S)-2-Acetolactate. (S)-2-Acetolactate + CO2 <=> 2 Pyruvate (R00226, EC 2.2.1.6). Catalysed by acetolactate synthase I/II/III large subunit: SD10_23355; acetolactate synthase I/III small subunit: SD10_23360.
(2) (S)-2-Acetolactate <=> 3-Hydroxy-3-methyl-2-oxobutanoic acid (R05071, EC 1.1.1.86). Catalysed by ketol-acid reductoisomerase: SD10_23365.
(3) 3-Hydroxy-3-methyl-2-oxobutanoic acid => (R)-2,3-Dihydroxy-3-methylbutanoate. (R)-2,3-Dihydroxy-3-methylbutanoate + NADP+ <=> 3-Hydroxy-3-methyl-2-oxobutanoic acid + NADPH + H+ (R04440, EC 1.1.1.86). Catalysed by ketol-acid reductoisomerase: SD10_23365.
* Alternative to steps 2-3: (S)-2-Acetolactate => (R)-2,3-Dihydroxy-3-methylbutanoate. (R)-2,3-Dihydroxy-3-methylbutanoate + NADP+ <=> (S)-2-Acetolactate + NADPH + H+ (R04439, EC 1.1.1.86). Catalysed by ketol-acid reductoisomerase: SD10_23365.
(4) (R)-2,3-Dihydroxy-3-methylbutanoate => 3-Methyl-2-oxobutanoic acid. (R)-2,3-Dihydroxy-3-methylbutanoate <=> 3-Methyl-2-oxobutanoic acid + H2O (R04441, EC 4.2.1.9). Catalysed by dihydroxy-acid dehydratase: SD10_23350.
(5) 3-Methyl-2-oxobutanoic acid <=> L-Valine. L-Valine + 2-Oxoglutarate <=> 3-Methyl-2-oxobutanoic acid + L-Glutamate (R01214, EC 2.6.1.42). Catalysed by branched-chain amino acid aminotransferase: SD10_17895.
(6) New starting compound: 2-Oxobutanoate => (S)-2-Aceto-2-hydroxybutanoate. Pyruvate + 2-Oxobutanoate <=> (S)-2-Aceto-2-hydroxybutanoate + CO2 (R08648, EC 2.2.1.6). Catalysed by acetolactate synthase I/II/III large subunit: SD10_23355; acetolactate synthase I/III small subunit: SD10_23360.
(7) (S)-2-Aceto-2-hydroxybutanoate <=> (R)-3-Hydroxy-3-methyl-2-oxopentanoate (R05069, EC 1.1.1.86). Catalysed by ketol-acid reductoisomerase: SD10_23365.
(8) (R)-3-Hydroxy-3-methyl-2-oxopentanoate => (R)-2,3-Dihydroxy-3-methylpentanoate. (R)-2,3-Dihydroxy-3-methylpentanoate + NADP+ <=> (R)-3-Hydroxy-3-methyl-2-oxopentanoate + NADPH + H+ (R05068, EC 1.1.1.86). Catalysed by ketol-acid reductoisomerase: SD10_23365.
(9) (R)-2,3-Dihydroxy-3-methylpentanoate => (S)-3-Methyl-2-oxopentanoic acid. (R)-2,3-Dihydroxy-3-methylpentanoate <=> (S)-3-Methyl-2-oxopentanoic acid + H2O (R05070, EC 4.2.1.9). Catalysed by dihydroxy-acid dehydratase: SD10_23350.
(10) (S)-3-Methyl-2-oxopentanoic acid <=> L-Isoleucine. L-Isoleucine + 2-Oxoglutarate <=> (S)-3-Methyl-2-oxopentanoic acid + L-Glutamate (R02199, EC 2.6.1.42). Catalysed by branched-chain amino acid aminotransferase: SD10_17895.

[Reaction sequence 2]
(1) Oxaloacetate + Acetyl-CoA => Citrate. Citrate + CoA <=> Acetyl-CoA + H2O + Oxaloacetate (R00351, EC 2.3.3.1). Catalysed by citrate synthase: gltA (SD10_00095).
(2) Citrate => Isocitrate. Citrate <=> cis-Aconitate + H2O (R01325, EC 4.2.1.3). Catalysed by aconitate hydratase: SD10_12095. Then: Isocitrate <=> cis-Aconitate + H2O (R01900, EC 4.2.1.3). Catalysed by aconitate hydratase: SD10_12095. Alternatively: Citrate <=> Isocitrate (R01324, EC 4.2.1.3). Catalysed by aconitate hydratase: SD10_12095.
(3) Isocitrate => 2-Oxoglutarate. Isocitrate + NADP+ <=> Oxalosuccinate + NADPH + H+ (R01899, EC 1.1.1.42). Catalysed by isocitrate dehydrogenase: SD10_22415. Then: Oxalosuccinate <=> 2-Oxoglutarate + CO2 (R00268, EC 1.1.1.42). Catalysed by isocitrate dehydrogenase: SD10_22415. Alternatively: Isocitrate + NADP+ <=> 2-Oxoglutarate + CO2 + NADPH + H+ (R00267, EC 1.1.1.42). Catalysed by isocitrate dehydrogenase: SD10_22415.

[Reaction sequence 3]
(1) L-Glutamate => N-Acetyl-L-glutamate. Acetyl-CoA + L-Glutamate <=> CoA + N-Acetyl-L-glutamate (R00259, EC 2.3.1.1). Catalysed by amino-acid N-acetyltransferase: SD10_02025.
(2) N-Acetyl-L-glutamate => N-Acetyl-L-glutamate 5-phosphate. ATP + N-Acetyl-L-glutamate <=> ADP + N-Acetyl-L-glutamate 5-phosphate (R02649, EC 2.7.2.8). Catalysed by acetylglutamate kinase: SD10_07150.
(3) N-Acetyl-L-glutamate 5-phosphate => N-Acetyl-L-glutamate 5-semialdehyde. N-Acetyl-L-glutamate 5-semialdehyde + Orthophosphate + NADP+ <=> N-Acetyl-L-glutamate 5-phosphate + NADPH + H+ (R03443, EC 1.2.1.38). Catalysed by N-acetyl-gamma-glutamyl-phosphate reductase: SD10_18290.
(4) N-Acetyl-L-glutamate 5-semialdehyde => N-Acetylornithine. N-Acetylornithine + 2-Oxoglutarate <=> N-Acetyl-L-glutamate 5-semialdehyde + L-Glutamate (R02283, EC 2.6.1.11). Catalysed by acetylornithine/N-succinyldiaminopimelate aminotransferase: SD10_07135.
(5) N-Acetylornithine => L-Ornithine. N-Acetylornithine + H2O <=> Acetate + L-Ornithine (R00669, EC 3.5.1.16). Catalysed by acetylornithine deacetylase: SD10_04850.

[Reaction sequence 4]
(1) Pyruvate => (R)-2-Methylmalate. Acetyl-CoA + Pyruvate + H2O <=> (R)-2-Methylmalate + CoA (R07399, EC 2.3.3.21). Catalysed by (R)-citramalate synthase: SD10_23415.
(2) (R)-2-Methylmalate => 2-Methylmaleate. (R)-2-Methylmalate <=> 2-Methylmaleate + H2O (R03896, EC 4.2.1.35). Catalysed by 3-isopropylmalate/(R)-2-methylmalate dehydratase large subunit: SD10_23405; 3-isopropylmalate/(R)-2-methylmalate dehydratase small subunit: SD10_23410.
(3) 2-Methylmaleate => D-erythro-3-Methylmalate. 2-Methylmaleate + H2O <=> D-erythro-3-Methylmalate (R03898, EC 4.2.1.35). Catalysed by 3-isopropylmalate/(R)-2-methylmalate dehydratase large subunit: SD10_23405; 3-isopropylmalate/(R)-2-methylmalate dehydratase small subunit: SD10_23410.
(4) D-erythro-3-Methylmalate => 2-Oxobutanoate. 2-Oxobutanoate + CO2 + NADH + H+ <=> D-erythro-3-Methylmalate + NAD+ (R00994, EC 1.1.1.85). Catalysed by 3-isopropylmalate dehydrogenase: SD10_23425.

[Reaction sequence 5 (genes listed for only part of it)]
(1) 3-Methyl-2-oxobutanoic acid + Acetyl-CoA => alpha-Isopropylmalate. Reaction R01213.
(2) alpha-Isopropylmalate => (2R,3S)-3-Isopropylmalate. alpha-Isopropylmalate <=> 2-Isopropylmaleate + H2O (R03968, EC 4.2.1.33). Catalysed by 3-isopropylmalate/(R)-2-methylmalate dehydratase large subunit: SD10_23405; 3-isopropylmalate/(R)-2-methylmalate dehydratase small subunit: SD10_23410. Then: (2R,3S)-3-Isopropylmalate <=> 2-Isopropylmaleate + H2O (R04001, EC 4.2.1.33). Catalysed by 3-isopropylmalate/(R)-2-methylmalate dehydratase large subunit: SD10_23405; 3-isopropylmalate/(R)-2-methylmalate dehydratase small subunit: SD10_23410.
(3) (2R,3S)-3-Isopropylmalate => 4-Methyl-2-oxopentanoate. (2R,3S)-3-Isopropylmalate + NAD+ <=> (2S)-2-Isopropyl-3-oxosuccinate + NADH + H+ (R04426, EC 1.1.1.85). Catalysed by 3-isopropylmalate dehydrogenase: SD10_23425. Then: 4-Methyl-2-oxopentanoate + CO2 <=> (2S)-2-Isopropyl-3-oxosuccinate (R01652). Non-enzymatic.

[Further reactions]
* L-Aspartate => 4-Phospho-L-aspartate. ATP + L-Aspartate <=> ADP + 4-Phospho-L-aspartate (R00480, EC 2.7.2.4). Catalysed by aspartate kinase: SD10_26800, SD10_27405.
* 4-Phospho-L-aspartate => L-Aspartate 4-semialdehyde. L-Aspartate 4-semialdehyde + Orthophosphate + NADP+ <=> 4-Phospho-L-aspartate + NADPH + H+ (R02291, EC 1.2.1.11). Catalysed by aspartate-semialdehyde dehydrogenase: SD10_25950.
* 2-Oxoglutarate <=> L-Glutamate. L-Alanine + 2-Oxoglutarate <=> Pyruvate + L-Glutamate (R00258, EC 2.6.1.2). Catalysed by alanine-synthesizing transaminase: SD10_12920.
* Links 2-Oxoglutarate + L-Phenylalanine and L-Glutamate + Phenylpyruvate. L-Phenylalanine + 2-Oxoglutarate <=> Phenylpyruvate + L-Glutamate (R00694, EC 2.6.1.1). Catalysed by aspartate aminotransferase: SD10_23855.
* Links 2-Oxoglutarate + L-Tyrosine and L-Glutamate + 3-(4-Hydroxyphenyl)pyruvate. L-Tyrosine + 2-Oxoglutarate <=> 3-(4-Hydroxyphenyl)pyruvate + L-Glutamate (R00734, EC 2.6.1.1). Catalysed by aspartate aminotransferase: SD10_23855.
* 2-Oxoglutarate => Succinyl-CoA. 2-Oxoglutarate + CoA + NAD+ <=> Succinyl-CoA + CO2 + NADH + H+ (R08549, EC 1.2.1.105). Catalysed by 2-oxoglutarate dehydrogenase E1 component: SD10_00170; dihydrolipoyl dehydrogenase: SD10_22845, SD10_25420; 2-oxoglutarate dehydrogenase E2 component (dihydrolipoamide succinyltransferase): SD10_00165, SD10_16380.
* 2-Oxoadipate => Glutaryl-CoA. 2-Oxoadipate + CoA + NAD+ <=> Glutaryl-CoA + CO2 + NADH + H+ (R01933, EC 1.2.1.-). Catalysed by dihydrolipoyl dehydrogenase: SD10_22845, SD10_25420; 2-oxoglutarate dehydrogenase E2 component (dihydrolipoamide succinyltransferase): SD10_00165, SD10_16380.
* Pyruvate => Acetyl-CoA. Pyruvate + CoA + NAD+ <=> Acetyl-CoA + CO2 + NADH + H+ (R00209, EC 1.2.1.104). Catalysed by pyruvate dehydrogenase E1 component subunit alpha: SD10_27105; pyruvate dehydrogenase E1 component subunit beta: SD10_27850; dihydrolipoyl dehydrogenase: SD10_22845, SD10_25420; pyruvate dehydrogenase E2 component (dihydrolipoyllysine-residue acetyltransferase): SD10_06110.
* 3-Methyl-2-oxobutanoic acid => 2-Methylpropanoyl-CoA. 3-Methyl-2-oxobutanoic acid + CoA + NAD+ <=> 2-Methylpropanoyl-CoA + CO2 + NADH + H+ (R01210, EC 1.2.1.25). Catalysed by dihydrolipoyl dehydrogenase: SD10_22845, SD10_25420.
* 2-Oxobutanoate <=> (S)-2-Aminobutanoate. (S)-2-Aminobutanoate + 2-Oxoglutarate <=> 2-Oxobutanoate + L-Glutamate (R10991, EC 2.6.1.42). Catalysed by branched-chain amino acid aminotransferase: SD10_17895.
* (S)-3-Methyl-2-oxopentanoic acid => (S)-2-Methylbutanoyl-CoA. (S)-3-Methyl-2-oxopentanoic acid + CoA + NAD+ <=> (S)-2-Methylbutanoyl-CoA + CO2 + NADH + H+ (R03171, EC 1.2.1.25). Catalysed by dihydrolipoyl dehydrogenase: SD10_22845, SD10_25420.
* Oxaloacetate <=> L-Aspartate. L-Aspartate + 2-Oxoglutarate <=> Oxaloacetate + L-Glutamate (R00355, EC 2.6.1.1). Catalysed by aspartate aminotransferase: SD10_23855.
* alpha-Isopropylmalate => (2R,3S)-3-Isopropylmalate. (2R,3S)-3-Isopropylmalate <=> alpha-Isopropylmalate (R10170, EC 4.2.1.33). Catalysed by 3-isopropylmalate/(R)-2-methylmalate dehydratase large subunit: SD10_23405; 3-isopropylmalate/(R)-2-methylmalate dehydratase small subunit: SD10_23410.
* (2R,3S)-3-Isopropylmalate => 4-Methyl-2-oxopentanoate. (2R,3S)-3-Isopropylmalate + NAD+ <=> 4-Methyl-2-oxopentanoate + CO2 + NADH + H+ (R10052, EC 1.1.1.85). Catalysed by 3-isopropylmalate dehydrogenase: SD10_23425.
* 4-Methyl-2-oxopentanoate <=> L-Leucine. L-Leucine + 2-Oxoglutarate <=> 4-Methyl-2-oxopentanoate + L-Glutamate (R01090, EC 2.6.1.42). Catalysed by branched-chain amino acid aminotransferase: SD10_17895.
* 4-Methyl-2-oxopentanoate => 3-Methylbutanoyl-CoA. 4-Methyl-2-oxopentanoate + CoA + NAD+ <=> 3-Methylbutanoyl-CoA + CO2 + NADH + H+ (R01651, EC 1.2.1.25). Catalysed by dihydrolipoyl dehydrogenase: SD10_22845, SD10_25420.
* 2-(2'-Methylthio)ethylmalic acid <=> 3-(2'-Methylthio)ethylmalic acid (R08620, EC 4.2.1.170). Catalysed by 3-isopropylmalate/(R)-2-methylmalate dehydratase large subunit: SD10_23405.
* Links 2-Oxo-5-methylthiopentanoic acid and Homomethionine. 2-Oxo-5-methylthiopentanoic acid + L-Amino acid <=> Homomethionine + 2-Oxo acid (R08622, EC 2.6.1.-). Catalysed by branched-chain amino acid aminotransferase: SD10_17895.
* 2-(3'-Methylthio)propylmalic acid <=> 3-(3'-Methylthio)propylmalic acid (R08624, EC 4.2.1.170). Catalysed by 3-isopropylmalate/(R)-2-methylmalate dehydratase large subunit: SD10_23405.
* Links 2-Oxo-6-methylthiohexanoic acid and Dihomomethionine. 2-Oxo-6-methylthiohexanoic acid + L-Amino acid <=> Dihomomethionine + 2-Oxo acid (R08626, EC 2.6.1.-). Catalysed by branched-chain amino acid aminotransferase: SD10_17895.
* 2-(4'-Methylthio)butylmalic acid <=> 3-(4'-Methylthio)butylmalic acid (R08628, EC 4.2.1.170). Catalysed by 3-isopropylmalate/(R)-2-methylmalate dehydratase large subunit: SD10_23405.
* 2-(5'-Methylthio)pentylmalic acid <=> 3-(5'-Methylthio)pentylmalic acid (R08634, EC 4.2.1.170). Catalysed by 3-isopropylmalate/(R)-2-methylmalate dehydratase large subunit: SD10_23405.
* 2-(6'-Methylthio)hexylmalic acid <=> 3-(6'-Methylthio)hexylmalic acid (R08641, EC 4.2.1.170). Catalysed by 3-isopropylmalate/(R)-2-methylmalate dehydratase large subunit: SD10_23405.
* 2-(7'-Methylthio)heptylmalic acid <=> 3-(7'-Methylthio)heptylmalic acid (R08645, EC 4.2.1.170). Catalysed by 3-isopropylmalate/(R)-2-methylmalate dehydratase large subunit: SD10_23405.

This pathway is 2-Oxocarboxylic acid metabolism - Spirosoma radiotolerans.
KEGG pathway srd01210
Class: Pathway map

2-Oxocarboxylic acids, also called 2-oxo acids and alpha-keto acids, are the most elementary set of metabolites that includes pyruvate (2-oxopropanoate), 2-oxobutanoate, oxaloacetate (2-oxosuccinate) and 2-oxoglutarate. This diagram illustrates the architecture of chain extension and modification reaction modules for 2-oxocarboxylic acids. The chain extension module RM001 is a tricarboxylic pathway where acetyl-CoA derived carbon is used to extend the chain length by one. The chain modification modules RM002 (including RM032) and RM033, together with a reductive amination step (RC00006 or RC00036), generate basic and branched-chain amino acids, respectively. The modification module RM030 is used in the biosynthesis of glucosinolates, a class of plant secondary metabolites, for conversion to oxime followed by addition of thio-glucose moiety. Furthermore, the chain extension from 2-oxoadipate to 2-oxosuberate is followed by coenzyme B biosynthesis in methonogenic archaea.

[Modules complete in this genome]
* Valine/isoleucine biosynthesis, pyruvate => valine / 2-oxobutanoate => isoleucine (M00019)
* Ornithine biosynthesis, glutamate => ornithine (M00028)
* Citrate cycle, first carbon oxidation, oxaloacetate => 2-oxoglutarate (M00010)
* Citrate cycle, second carbon oxidation, 2-oxoglutarate => oxaloacetate (M00011)
* Isoleucine biosynthesis, pyruvate => 2-oxobutanoate (M00535)
* Pyruvate oxidation, pyruvate => acetyl-CoA (M00307)

[Related pathways]
* Citrate cycle (TCA cycle); Arginine biosynthesis; Alanine, aspartate and glutamate metabolism; Glycine, serine and threonine metabolism; Cysteine and methionine metabolism; Valine, leucine and isoleucine biosynthesis; Lysine biosynthesis; Lysine degradation; Pyruvate metabolism; Propanoate metabolism; Methane metabolism
